# Fatty acid metabolism - Paracoccus aerodenitrificans
KEGG pathway paez01212
Organism: Paracoccus aerodenitrificans (Prokaryotes > Bacteria > Alphaproteobacteria > Paracoccus)
Genes are placed on KEGG's reference pathway by orthology. The organism may not use every step.
Class: Pathway map

Fatty acid biosynthesis, elongation (module M00083, complete in this genome)
(1) Acetyl-[acyl-carrier protein] + Malonyl-[acyl-carrier protein] => Acetoacetyl-[acp]. Acetyl-[acyl-carrier protein] + Malonyl-[acyl-carrier protein] <=> Acetoacetyl-[acp] + CO2 + Acyl-carrier protein (R04355, EC 2.3.1.179, 2.3.1.41). Catalysed by 3-oxoacyl-[acyl-carrier-protein] synthase I: fabB (PAE61_06150); 3-oxoacyl-[acyl-carrier-protein] synthase II: fabF (PAE61_07915).
(2) Acetoacetyl-[acp] => (3R)-3-Hydroxybutanoyl-[acyl-carrier protein]. (3R)-3-Hydroxybutanoyl-[acyl-carrier protein] + NADP+ <=> Acetoacetyl-[acp] + NADPH + H+ (R04533, EC 1.1.1.100). Catalysed by 3-oxoacyl-[acyl-carrier protein] reductase: PAE61_10270, fabG (PAE61_11095), PAE61_16340.
(3) (3R)-3-Hydroxybutanoyl-[acyl-carrier protein] => But-2-enoyl-[acyl-carrier protein]. (3R)-3-Hydroxybutanoyl-[acyl-carrier protein] <=> But-2-enoyl-[acyl-carrier protein] + H2O (R04428, EC 4.2.1.59). Catalysed by 3-hydroxyacyl-[acyl-carrier protein] dehydratase / trans-2-decenoyl-[acyl-carrier protein] isomerase: fabA (PAE61_06160); 3-hydroxyacyl-[acyl-carrier-protein] dehydratase: fabZ (PAE61_08465).
(4) But-2-enoyl-[acyl-carrier protein] => Butyryl-[acp]. Butyryl-[acp] + NAD+ <=> But-2-enoyl-[acyl-carrier protein] + NADH + H+ (R04429, EC 1.3.1.9). Catalysed by enoyl-[acyl-carrier protein] reductase I: fabI (PAE61_00725), PAE61_06145, fabI (PAE61_11760). Alternatively: Butyryl-[acp] + NADP+ <=> But-2-enoyl-[acyl-carrier protein] + NADPH + H+ (R04430, EC 1.3.1.10). Catalysed by enoyl-[acyl-carrier protein] reductase I: fabI, PAE61_06145.
(5) Butyryl-[acp] + Malonyl-[acyl-carrier protein] => 3-Oxohexanoyl-[acp]. Butyryl-[acp] + Malonyl-[acyl-carrier protein] <=> 3-Oxohexanoyl-[acp] + CO2 + Acyl-carrier protein (R04952, EC 2.3.1.179, 2.3.1.41). Catalysed by 3-oxoacyl-[acyl-carrier-protein] synthase I: fabB; 3-oxoacyl-[acyl-carrier-protein] synthase II: fabF.
(6) 3-Oxohexanoyl-[acp] => (3R)-3-Hydroxyhexanoyl-[acyl-carrier protein]. (3R)-3-Hydroxyhexanoyl-[acyl-carrier protein] + NADP+ <=> 3-Oxohexanoyl-[acp] + NADPH + H+ (R04953, EC 1.1.1.100). Catalysed by 3-oxoacyl-[acyl-carrier protein] reductase: PAE61_10270, fabG, PAE61_16340.
(7) (3R)-3-Hydroxyhexanoyl-[acyl-carrier protein] => trans-Hex-2-enoyl-[acp]. (3R)-3-Hydroxyhexanoyl-[acyl-carrier protein] <=> trans-Hex-2-enoyl-[acp] + H2O (R04954, EC 4.2.1.59). Catalysed by 3-hydroxyacyl-[acyl-carrier protein] dehydratase / trans-2-decenoyl-[acyl-carrier protein] isomerase: fabA; 3-hydroxyacyl-[acyl-carrier-protein] dehydratase: fabZ.
(8) trans-Hex-2-enoyl-[acp] => Hexanoyl-[acp]. Hexanoyl-[acp] + NAD+ <=> trans-Hex-2-enoyl-[acp] + NADH + H+ (R04955, EC 1.3.1.9). Catalysed by enoyl-[acyl-carrier protein] reductase I: fabI, PAE61_06145. Alternatively: Hexanoyl-[acp] + NADP+ <=> trans-Hex-2-enoyl-[acp] + NADPH + H+ (R04956, EC 1.3.1.10). Catalysed by enoyl-[acyl-carrier protein] reductase I: fabI, PAE61_06145.
(9) Hexanoyl-[acp] + Malonyl-[acyl-carrier protein] => 3-Oxooctanoyl-[acp]. Hexanoyl-[acp] + Malonyl-[acyl-carrier protein] <=> 3-Oxooctanoyl-[acp] + CO2 + Acyl-carrier protein (R04957, EC 2.3.1.179, 2.3.1.41). Catalysed by 3-oxoacyl-[acyl-carrier-protein] synthase I: fabB; 3-oxoacyl-[acyl-carrier-protein] synthase II: fabF.
(10) 3-Oxooctanoyl-[acp] => (3R)-3-Hydroxyoctanoyl-[acyl-carrier protein]. (3R)-3-Hydroxyoctanoyl-[acyl-carrier protein] + NADP+ <=> 3-Oxooctanoyl-[acp] + NADPH + H+ (R04536, EC 1.1.1.100). Catalysed by 3-oxoacyl-[acyl-carrier protein] reductase: PAE61_10270, fabG, PAE61_16340.
(11) (3R)-3-Hydroxyoctanoyl-[acyl-carrier protein] => trans-Oct-2-enoyl-[acp]. (3R)-3-Hydroxyoctanoyl-[acyl-carrier protein] <=> trans-Oct-2-enoyl-[acp] + H2O (R04537, EC 4.2.1.59). Catalysed by 3-hydroxyacyl-[acyl-carrier protein] dehydratase / trans-2-decenoyl-[acyl-carrier protein] isomerase: fabA; 3-hydroxyacyl-[acyl-carrier-protein] dehydratase: fabZ.
(12) trans-Oct-2-enoyl-[acp] => Octanoyl-[acp]. Octanoyl-[acp] + NAD+ <=> trans-Oct-2-enoyl-[acp] + NADH + H+ (R04958, EC 1.3.1.9). Catalysed by enoyl-[acyl-carrier protein] reductase I: fabI, PAE61_06145. Alternatively: Octanoyl-[acp] + NADP+ <=> trans-Oct-2-enoyl-[acp] + NADPH + H+ (R04959, EC 1.3.1.10). Catalysed by enoyl-[acyl-carrier protein] reductase I: fabI, PAE61_06145.
(13) Octanoyl-[acp] + Malonyl-[acyl-carrier protein] => 3-Oxodecanoyl-[acp]. Octanoyl-[acp] + Malonyl-[acyl-carrier protein] <=> 3-Oxodecanoyl-[acp] + CO2 + Acyl-carrier protein (R04960, EC 2.3.1.179, 2.3.1.41). Catalysed by 3-oxoacyl-[acyl-carrier-protein] synthase I: fabB; 3-oxoacyl-[acyl-carrier-protein] synthase II: fabF.
(14) 3-Oxodecanoyl-[acp] => (3R)-3-Hydroxydecanoyl-[acyl-carrier protein]. (3R)-3-Hydroxydecanoyl-[acyl-carrier protein] + NADP+ <=> 3-Oxodecanoyl-[acp] + NADPH (R04534, EC 1.1.1.100). Catalysed by 3-oxoacyl-[acyl-carrier protein] reductase: PAE61_10270, fabG, PAE61_16340.
(15) (3R)-3-Hydroxydecanoyl-[acyl-carrier protein] => trans-Dec-2-enoyl-[acp]. (3R)-3-Hydroxydecanoyl-[acyl-carrier protein] <=> trans-Dec-2-enoyl-[acp] + H2O (R04535, EC 4.2.1.59). Catalysed by 3-hydroxyacyl-[acyl-carrier protein] dehydratase / trans-2-decenoyl-[acyl-carrier protein] isomerase: fabA; 3-hydroxyacyl-[acyl-carrier-protein] dehydratase: fabZ.
(16) trans-Dec-2-enoyl-[acp] => Decanoyl-[acp]. Decanoyl-[acp] + NAD+ <=> trans-Dec-2-enoyl-[acp] + NADH + H+ (R04961, EC 1.3.1.9). Catalysed by enoyl-[acyl-carrier protein] reductase I: fabI, PAE61_06145. Alternatively: Decanoyl-[acp] + NADP+ <=> trans-Dec-2-enoyl-[acp] + NADPH + H+ (R04962, EC 1.3.1.10). Catalysed by enoyl-[acyl-carrier protein] reductase I: fabI, PAE61_06145.
(17) Decanoyl-[acp] + Malonyl-[acyl-carrier protein] => 3-Oxododecanoyl-[acp]. Decanoyl-[acp] + Malonyl-[acyl-carrier protein] <=> 3-Oxododecanoyl-[acp] + CO2 + Acyl-carrier protein (R04963, EC 2.3.1.179, 2.3.1.41). Catalysed by 3-oxoacyl-[acyl-carrier-protein] synthase I: fabB; 3-oxoacyl-[acyl-carrier-protein] synthase II: fabF.
(18) 3-Oxododecanoyl-[acp] => (3R)-3-Hydroxydodecanoyl-[acyl-carrier protein]. (3R)-3-Hydroxydodecanoyl-[acyl-carrier protein] + NADP+ <=> 3-Oxododecanoyl-[acp] + NADPH + H+ (R04964, EC 1.1.1.100). Catalysed by 3-oxoacyl-[acyl-carrier protein] reductase: PAE61_10270, fabG, PAE61_16340.
(19) (3R)-3-Hydroxydodecanoyl-[acyl-carrier protein] => trans-Dodec-2-enoyl-[acp]. (3R)-3-Hydroxydodecanoyl-[acyl-carrier protein] <=> trans-Dodec-2-enoyl-[acp] + H2O (R04965, EC 4.2.1.59). Catalysed by 3-hydroxyacyl-[acyl-carrier protein] dehydratase / trans-2-decenoyl-[acyl-carrier protein] isomerase: fabA; 3-hydroxyacyl-[acyl-carrier-protein] dehydratase: fabZ.
(20) trans-Dodec-2-enoyl-[acp] => Dodecanoyl-[acyl-carrier protein]. Dodecanoyl-[acyl-carrier protein] + NAD+ <=> trans-Dodec-2-enoyl-[acp] + NADH + H+ (R04724, EC 1.3.1.9). Catalysed by enoyl-[acyl-carrier protein] reductase I: fabI, PAE61_06145. Alternatively: Dodecanoyl-[acyl-carrier protein] + NADP+ <=> trans-Dodec-2-enoyl-[acp] + NADPH + H+ (R04725, EC 1.3.1.10). Catalysed by enoyl-[acyl-carrier protein] reductase I: fabI, PAE61_06145.
(21) Dodecanoyl-[acyl-carrier protein] + Malonyl-[acyl-carrier protein] => 3-Oxotetradecanoyl-[acp]. Dodecanoyl-[acyl-carrier protein] + Malonyl-[acyl-carrier protein] <=> 3-Oxotetradecanoyl-[acp] + CO2 + Acyl-carrier protein (R04726, EC 2.3.1.179, 2.3.1.41). Catalysed by 3-oxoacyl-[acyl-carrier-protein] synthase I: fabB; 3-oxoacyl-[acyl-carrier-protein] synthase II: fabF.
(22) 3-Oxotetradecanoyl-[acp] => (3R)-3-Hydroxytetradecanoyl-[acyl-carrier protein]. (3R)-3-Hydroxytetradecanoyl-[acyl-carrier protein] + NADP+ <=> 3-Oxotetradecanoyl-[acp] + NADPH + H+ (R04566, EC 1.1.1.100). Catalysed by 3-oxoacyl-[acyl-carrier protein] reductase: PAE61_10270, fabG, PAE61_16340.
(23) (3R)-3-Hydroxytetradecanoyl-[acyl-carrier protein] => trans-Tetradec-2-enoyl-[acp]. (3R)-3-Hydroxytetradecanoyl-[acyl-carrier protein] <=> trans-Tetradec-2-enoyl-[acp] + H2O (R04568, EC 4.2.1.59). Catalysed by 3-hydroxyacyl-[acyl-carrier protein] dehydratase / trans-2-decenoyl-[acyl-carrier protein] isomerase: fabA; 3-hydroxyacyl-[acyl-carrier-protein] dehydratase: fabZ.
(24) trans-Tetradec-2-enoyl-[acp] => Tetradecanoyl-[acp]. Tetradecanoyl-[acp] + NAD+ <=> trans-Tetradec-2-enoyl-[acp] + NADH + H+ (R04966, EC 1.3.1.9). Catalysed by enoyl-[acyl-carrier protein] reductase I: fabI, PAE61_06145. Alternatively: Tetradecanoyl-[acp] + NADP+ <=> trans-Tetradec-2-enoyl-[acp] + NADPH + H+ (R04967, EC 1.3.1.10). Catalysed by enoyl-[acyl-carrier protein] reductase I: fabI, PAE61_06145.
(25) Tetradecanoyl-[acp] + Malonyl-[acyl-carrier protein] => 3-Oxohexadecanoyl-[acp]. Tetradecanoyl-[acp] + Malonyl-[acyl-carrier protein] <=> 3-Oxohexadecanoyl-[acp] + CO2 + Acyl-carrier protein (R04968, EC 2.3.1.179, 2.3.1.41). Catalysed by 3-oxoacyl-[acyl-carrier-protein] synthase I: fabB; 3-oxoacyl-[acyl-carrier-protein] synthase II: fabF.
(26) 3-Oxohexadecanoyl-[acp] => (3R)-3-Hydroxypalmitoyl-[acyl-carrier protein]. (3R)-3-Hydroxypalmitoyl-[acyl-carrier protein] + NADP+ <=> 3-Oxohexadecanoyl-[acp] + NADPH + H+ (R04543, EC 1.1.1.100). Catalysed by 3-oxoacyl-[acyl-carrier protein] reductase: PAE61_10270, fabG, PAE61_16340.
(27) (3R)-3-Hydroxypalmitoyl-[acyl-carrier protein] => trans-Hexadec-2-enoyl-[acp]. (3R)-3-Hydroxypalmitoyl-[acyl-carrier protein] <=> trans-Hexadec-2-enoyl-[acp] + H2O (R04544, EC 4.2.1.59). Catalysed by 3-hydroxyacyl-[acyl-carrier protein] dehydratase / trans-2-decenoyl-[acyl-carrier protein] isomerase: fabA; 3-hydroxyacyl-[acyl-carrier-protein] dehydratase: fabZ.
(28) trans-Hexadec-2-enoyl-[acp] => Hexadecanoyl-[acp]. Hexadecanoyl-[acp] + NAD+ <=> trans-Hexadec-2-enoyl-[acp] + NADH + H+ (R04969, EC 1.3.1.9). Catalysed by enoyl-[acyl-carrier protein] reductase I: fabI, PAE61_06145. Alternatively: Hexadecanoyl-[acp] + NADP+ <=> trans-Hexadec-2-enoyl-[acp] + NADPH + H+ (R04970, EC 1.3.1.10). Catalysed by enoyl-[acyl-carrier protein] reductase I: fabI, PAE61_06145.

beta-Oxidation (module M00087, complete in this genome)
(1) Palmitoyl-CoA => trans-Hexadec-2-enoyl-CoA. Palmitoyl-CoA + FAD <=> trans-Hexadec-2-enoyl-CoA + FADH2 (R01279, EC 1.3.8.7). Catalysed by acyl-CoA dehydrogenase: PAE61_10215, PAE61_14125.
(2) trans-Hexadec-2-enoyl-CoA <=> (S)-3-Hydroxyhexadecanoyl-CoA. (S)-3-Hydroxyhexadecanoyl-CoA <=> trans-Hexadec-2-enoyl-CoA + H2O (R04738, EC 4.2.1.17). Catalysed by 3-hydroxyacyl-CoA dehydrogenase / enoyl-CoA hydratase / 3-hydroxybutyryl-CoA epimerase: PAE61_06650.
(3) (S)-3-Hydroxyhexadecanoyl-CoA <=> 3-Oxopalmitoyl-CoA. (S)-3-Hydroxyhexadecanoyl-CoA + NAD+ <=> 3-Oxopalmitoyl-CoA + NADH + H+ (R04737, EC 1.1.1.35). Catalysed by 3-hydroxyacyl-CoA dehydrogenase / enoyl-CoA hydratase / 3-hydroxybutyryl-CoA epimerase: PAE61_06650; 3-hydroxyacyl-CoA dehydrogenase: PAE61_04435.
(4) 3-Oxopalmitoyl-CoA <=> Tetradecanoyl-CoA + Acetyl-CoA. Tetradecanoyl-CoA + Acetyl-CoA <=> CoA + 3-Oxopalmitoyl-CoA (R03991, EC 2.3.1.16). Catalysed by acetyl-CoA acyltransferase: PAE61_04430, PAE61_10155.
(5) Tetradecanoyl-CoA => trans-Tetradec-2-enoyl-CoA. Tetradecanoyl-CoA + FAD <=> trans-Tetradec-2-enoyl-CoA + FADH2 (R03990, EC 1.3.8.7). Catalysed by acyl-CoA dehydrogenase: PAE61_10215, PAE61_14125.
(6) trans-Tetradec-2-enoyl-CoA <=> (S)-3-Hydroxytetradecanoyl-CoA. (S)-3-Hydroxytetradecanoyl-CoA <=> trans-Tetradec-2-enoyl-CoA + H2O (R04740, EC 4.2.1.17). Catalysed by 3-hydroxyacyl-CoA dehydrogenase / enoyl-CoA hydratase / 3-hydroxybutyryl-CoA epimerase: PAE61_06650.
(7) (S)-3-Hydroxytetradecanoyl-CoA <=> 3-Oxotetradecanoyl-CoA. (S)-3-Hydroxytetradecanoyl-CoA + NAD+ <=> 3-Oxotetradecanoyl-CoA + NADH (R04739, EC 1.1.1.35). Catalysed by 3-hydroxyacyl-CoA dehydrogenase / enoyl-CoA hydratase / 3-hydroxybutyryl-CoA epimerase: PAE61_06650; 3-hydroxyacyl-CoA dehydrogenase: PAE61_04435.
(8) 3-Oxotetradecanoyl-CoA <=> Lauroyl-CoA + Acetyl-CoA. Lauroyl-CoA + Acetyl-CoA <=> CoA + 3-Oxotetradecanoyl-CoA (R03858, EC 2.3.1.16). Catalysed by acetyl-CoA acyltransferase: PAE61_04430, PAE61_10155.
(9) Lauroyl-CoA => 2-trans-Dodecenoyl-CoA. Lauroyl-CoA + FAD <=> 2-trans-Dodecenoyl-CoA + FADH2 (R03857, EC 1.3.8.7). Catalysed by acyl-CoA dehydrogenase: PAE61_10215, PAE61_14125.
(10) 2-trans-Dodecenoyl-CoA <=> (S)-3-Hydroxydodecanoyl-CoA. (S)-3-Hydroxydodecanoyl-CoA <=> 2-trans-Dodecenoyl-CoA + H2O (R04170, EC 4.2.1.17). Catalysed by 3-hydroxyacyl-CoA dehydrogenase / enoyl-CoA hydratase / 3-hydroxybutyryl-CoA epimerase: PAE61_06650.
(11) (S)-3-Hydroxydodecanoyl-CoA <=> 3-Oxododecanoyl-CoA. (S)-3-Hydroxydodecanoyl-CoA + NAD+ <=> 3-Oxododecanoyl-CoA + NADH + H+ (R04741, EC 1.1.1.35). Catalysed by 3-hydroxyacyl-CoA dehydrogenase / enoyl-CoA hydratase / 3-hydroxybutyryl-CoA epimerase: PAE61_06650; 3-hydroxyacyl-CoA dehydrogenase: PAE61_04435.
(12) 3-Oxododecanoyl-CoA <=> Decanoyl-CoA + Acetyl-CoA. Decanoyl-CoA + Acetyl-CoA <=> CoA + 3-Oxododecanoyl-CoA (R04742, EC 2.3.1.16). Catalysed by acetyl-CoA acyltransferase: PAE61_04430, PAE61_10155.
(13) Decanoyl-CoA => trans-Dec-2-enoyl-CoA. Decanoyl-CoA + FAD <=> trans-Dec-2-enoyl-CoA + FADH2 (R04754, EC 1.3.8.7). Catalysed by acyl-CoA dehydrogenase: PAE61_10215, PAE61_14125.
(14) trans-Dec-2-enoyl-CoA <=> (S)-Hydroxydecanoyl-CoA. (S)-Hydroxydecanoyl-CoA <=> trans-Dec-2-enoyl-CoA + H2O (R04744, EC 4.2.1.17). Catalysed by 3-hydroxyacyl-CoA dehydrogenase / enoyl-CoA hydratase / 3-hydroxybutyryl-CoA epimerase: PAE61_06650.
(15) (S)-Hydroxydecanoyl-CoA <=> 3-Oxodecanoyl-CoA. (S)-Hydroxydecanoyl-CoA + NAD+ <=> 3-Oxodecanoyl-CoA + NADH + H+ (R04743, EC 1.1.1.35). Catalysed by 3-hydroxyacyl-CoA dehydrogenase: PAE61_04435.
(16) 3-Oxodecanoyl-CoA <=> Octanoyl-CoA + Acetyl-CoA. Octanoyl-CoA + Acetyl-CoA <=> CoA + 3-Oxodecanoyl-CoA (R03778, EC 2.3.1.16). Catalysed by acetyl-CoA acyltransferase: PAE61_04430, PAE61_10155.
(17) Octanoyl-CoA => trans-Oct-2-enoyl-CoA. Octanoyl-CoA + FAD <=> trans-Oct-2-enoyl-CoA + FADH2 (R03777, EC 1.3.8.7). Catalysed by acyl-CoA dehydrogenase: PAE61_10215, PAE61_14125.
(18) trans-Oct-2-enoyl-CoA <=> (S)-3-Hydroxyoctanoyl-CoA. (S)-3-Hydroxyoctanoyl-CoA <=> trans-Oct-2-enoyl-CoA + H2O (R04746, EC 4.2.1.17). Catalysed by 3-hydroxyacyl-CoA dehydrogenase / enoyl-CoA hydratase / 3-hydroxybutyryl-CoA epimerase: PAE61_06650.
(19) (S)-3-Hydroxyoctanoyl-CoA <=> 3-Oxooctanoyl-CoA. (S)-3-Hydroxyoctanoyl-CoA + NAD+ <=> 3-Oxooctanoyl-CoA + NADH + H+ (R04745, EC 1.1.1.35). Catalysed by 3-hydroxyacyl-CoA dehydrogenase / enoyl-CoA hydratase / 3-hydroxybutyryl-CoA epimerase: PAE61_06650; 3-hydroxyacyl-CoA dehydrogenase: PAE61_04435.
(20) 3-Oxooctanoyl-CoA <=> Hexanoyl-CoA + Acetyl-CoA. Hexanoyl-CoA + Acetyl-CoA <=> CoA + 3-Oxooctanoyl-CoA (R04747, EC 2.3.1.16). Catalysed by acetyl-CoA acyltransferase: PAE61_04430, PAE61_10155.
(21) Hexanoyl-CoA => trans-Hex-2-enoyl-CoA. Hexanoyl-CoA + FAD <=> trans-Hex-2-enoyl-CoA + FADH2 (R04751, EC 1.3.8.7). Catalysed by acyl-CoA dehydrogenase: PAE61_10215, PAE61_14125.
(22) trans-Hex-2-enoyl-CoA <=> (S)-Hydroxyhexanoyl-CoA. (S)-Hydroxyhexanoyl-CoA <=> trans-Hex-2-enoyl-CoA + H2O (R04749, EC 4.2.1.17). Catalysed by 3-hydroxyacyl-CoA dehydrogenase / enoyl-CoA hydratase / 3-hydroxybutyryl-CoA epimerase: PAE61_06650.
(23) (S)-Hydroxyhexanoyl-CoA <=> 3-Oxohexanoyl-CoA. (S)-Hydroxyhexanoyl-CoA + NAD+ <=> 3-Oxohexanoyl-CoA + NADH + H+ (R04748, EC 1.1.1.35). Catalysed by 3-hydroxyacyl-CoA dehydrogenase / enoyl-CoA hydratase / 3-hydroxybutyryl-CoA epimerase: PAE61_06650; 3-hydroxyacyl-CoA dehydrogenase: PAE61_04435.
(24) 3-Oxohexanoyl-CoA <=> Butanoyl-CoA + Acetyl-CoA. Acetyl-CoA + Butanoyl-CoA <=> CoA + 3-Oxohexanoyl-CoA (R01177, EC 2.3.1.16, 2.3.1.9). Catalysed by acetyl-CoA C-acetyltransferase: PAE61_02595, PAE61_04430, PAE61_06375, PAE61_06655, PAE61_10155, PAE61_16655.
(25) Butanoyl-CoA <=> Crotonoyl-CoA. Butanoyl-CoA + FAD <=> FADH2 + Crotonoyl-CoA (R01175, EC 1.3.8.7). Catalysed by acyl-CoA dehydrogenase: PAE61_10215, PAE61_14125.
(26) Crotonoyl-CoA <=> (S)-3-Hydroxybutanoyl-CoA. (S)-3-Hydroxybutanoyl-CoA <=> Crotonoyl-CoA + H2O (R03026, EC 4.2.1.17). Catalysed by 3-hydroxyacyl-CoA dehydrogenase / enoyl-CoA hydratase / 3-hydroxybutyryl-CoA epimerase: PAE61_06650.
(27) (S)-3-Hydroxybutanoyl-CoA <=> Acetoacetyl-CoA. (S)-3-Hydroxybutanoyl-CoA + NAD+ <=> Acetoacetyl-CoA + NADH + H+ (R01975, EC 1.1.1.35). Catalysed by 3-hydroxyacyl-CoA dehydrogenase / enoyl-CoA hydratase / 3-hydroxybutyryl-CoA epimerase: PAE61_06650; 3-hydroxyacyl-CoA dehydrogenase: PAE61_04435.
(28) Acetoacetyl-CoA <=> Acetyl-CoA. 2 Acetyl-CoA <=> CoA + Acetoacetyl-CoA (R00238, EC 2.3.1.16, 2.3.1.9). Catalysed by acetyl-CoA C-acetyltransferase: PAE61_02595, PAE61_04430, PAE61_06375, PAE61_06655, PAE61_10155, PAE61_16655.

Fatty acid biosynthesis, initiation (module M00082, complete in this genome)
(1) Acetyl-CoA => Malonyl-CoA. ATP + Acetyl-CoA + HCO3- <=> ADP + Orthophosphate + Malonyl-CoA (R00742, EC 6.4.1.2). Catalysed by acetyl-CoA carboxylase, biotin carboxylase subunit: accC (PAE61_01975); acetyl-CoA carboxylase carboxyl transferase subunit alpha: PAE61_13305; acetyl-CoA carboxylase carboxyl transferase subunit beta: accD (PAE61_11520); acetyl-CoA carboxylase biotin carboxyl carrier protein: accB (PAE61_01980).
(2) Malonyl-CoA => Malonyl-[acyl-carrier protein]. Malonyl-CoA + Acyl-carrier protein <=> CoA + Malonyl-[acyl-carrier protein] (R01626, EC 2.3.1.39). Catalysed by [acyl-carrier-protein] S-malonyltransferase: fabD (PAE61_11105).
(3) From the substrate of step 1: Acetyl-CoA => Acetyl-[acyl-carrier protein]. Reaction R01624. No gene is listed for this step.
(4) Acetyl-[acyl-carrier protein] + Malonyl-[acyl-carrier protein] => Acetoacetyl-[acp]. Reaction R04355 (fabB, fabF), as in step 1 of module M00083.
  Alternative to steps 3-4: Acetyl-CoA + Malonyl-[acyl-carrier protein] => Acetoacetyl-[acp]. Acetyl-CoA + Malonyl-[acyl-carrier protein] <=> Acetoacetyl-[acp] + CoA + CO2 (R10707, EC 2.3.1.180). Catalysed by 3-oxoacyl-[acyl-carrier-protein] synthase III: PAE61_09040.

Further reactions
  Hexadecanoic acid => Palmitoyl-CoA. ATP + Hexadecanoic acid + CoA <=> AMP + Palmitoyl-CoA + Diphosphate (R01280, EC 6.2.1.3). Catalysed by long-chain-fatty-acid---CoA ligase: PAE61_01835.
  Hexadecanoyl-[acp] => 3-Oxostearoyl-[acp]. Hexadecanoyl-[acp] + Malonyl-[acyl-carrier protein] <=> 3-Oxostearoyl-[acp] + Acyl-carrier protein + CO2 (R07762, EC 2.3.1.179, 2.3.1.41). Catalysed by 3-oxoacyl-[acyl-carrier-protein] synthase I: fabB; 3-oxoacyl-[acyl-carrier-protein] synthase II: fabF.
  3-Oxostearoyl-[acp] => (3R)-3-Hydroxyoctadecanoyl-[acyl-carrier protein]. 3-Oxostearoyl-[acp] + NADPH + H+ <=> (3R)-3-Hydroxyoctadecanoyl-[acyl-carrier protein] + NADP+ (R07763, EC 1.1.1.100). Catalysed by 3-oxoacyl-[acyl-carrier protein] reductase: PAE61_10270, fabG, PAE61_16340.
  (3R)-3-Hydroxyoctadecanoyl-[acyl-carrier protein] => (2E)-Octadecenoyl-[acp]. (3R)-3-Hydroxyoctadecanoyl-[acyl-carrier protein] <=> (2E)-Octadecenoyl-[acp] + H2O (R07764, EC 2.3.1.-, 4.2.1.-). Catalysed by 3-hydroxyacyl-[acyl-carrier-protein] dehydratase: fabZ.
  (2E)-Octadecenoyl-[acp] => Octadecanoyl-[acyl-carrier protein]. (2E)-Octadecenoyl-[acp] + NADH + H+ <=> Octadecanoyl-[acyl-carrier protein] + NAD+ (R07765, EC 1.3.1.9). Catalysed by enoyl-[acyl-carrier protein] reductase I: fabI, PAE61_06145.

Modules complete in this genome
  beta-Oxidation, acyl-CoA synthesis (M00086)
  Fatty acid biosynthesis, initiation (M00082)
  Fatty acid biosynthesis, elongation (M00083)
  beta-Oxidation (M00087)
